Cardiolipin Biosynthesis CL(a-13:0/i-15:0/i-24:0/a-15:0) (SMP0046529, PW047435)

Organism: Homo sapiens
Category: Disease

Summary:
Cardiolipin (CL) is an important component of the inner mitochondrial membrane where it constitutes about 20% of the total lipid composition. It is essential for the optimal function of numerous enzymes that are involved in mitochondrial energy metabolism. (Wikipedia) Cardiolipin biosynthesis occurs mainly in the mitochondria, but there also exists an alternative synthesis route for CDP-diacylglycerol that takes place in the endoplasmic reticulum. This second route may supplement this pathway. All membrane-localized enzymes are coloured dark green in the image. First, dihydroxyacetone phosphate (or glycerone phosphate) from glycolysis is used by the cytosolic enzyme glycerol-3-phosphate dehydrogenase [NAD(+)] to synthesize sn-glycerol 3-phosphate. Second, the mitochondrial outer membrane enzyme glycerol-3-phosphate acyltransferase esterifies an acyl-group to the sn-1 position of sn-glycerol 3-phosphate to form 1-acyl-sn-glycerol 3-phosphate (lysophosphatidic acid or LPA). Third, the enzyme 1-acyl-sn-glycerol-3-phosphate acyltransferase converts LPA into phosphatidic acid (PA or 1,2-diacyl-sn-glycerol 3-phosphate) by esterifying an acyl-group to the sn-2 position of the glycerol backbone. PA is then transferred to the inner mitochondrial membrane to continue cardiolipin synthesis. Fourth, magnesium-dependent phosphatidate cytidylyltransferase catalyzes the conversion of PA into CDP-diacylglycerol. Fifth, CDP-diacylglycerol--glycerol-3-phosphate 3-phosphatidyltransferase synthesizes phosphatidylglycerophosphate (PGP). Sixth, phosphatidylglycerophosphatase and protein-tyrosine phosphatase dephosphorylates PGP to form phosphatidylglycerol (PG). Last, cardiolipin synthase catalyzes the synthesis of cardiolipin by transferring a phosphatidyl group from a second CDP-diacylglycerol to PG. It requires a divalent metal cation cofactor. Newly synthesized cardiolipins undergo remodeling, a process carried out by the enzyme tafazzin. A mutated tafazzin gene disrupts this post-synthetic remodeling and causes Barth syndrome (BTHS), an X-linked human disease (PMID: 16973164). BTHS patients seem to lack acyl specificity and consequently, many potential cardiolipin species can exist (PMID: 16226238).

Reactions:
1. NADH + Dihydroxyacetone phosphate + Hydrogen Ion => NAD + Glycerol 3-phosphate; catalysed by Glycerol-3-phosphate dehydrogenase [NAD(+)], cytoplasmic (GPD1)
2. Anteisotridecanoyl-CoA + Glycerol 3-phosphate => Coenzyme A + LPA(a-13:0/0:0); catalysed by Glycerol-3-phosphate acyltransferase 1, mitochondrial (GPAM)
3. Isopentadecanoyl-CoA + LPA(a-13:0/0:0) => Coenzyme A + PA(a-13:0/i-15:0); catalysed by 1-acyl-sn-glycerol-3-phosphate acyltransferase epsilon (AGPAT5)
4. Cytidine triphosphate + PA(a-13:0/i-15:0) => CDP-DG(a-13:0/i-15:0) + Pyrophosphate; catalysed by Phosphatidate cytidylyltransferase 2 (CDS2); EC 2.7.7.41
5. CDP-DG(a-13:0/i-15:0) + Glycerol 3-phosphate => Cytidine monophosphate + PGP(a-13:0/i-15:0); catalysed by CDP-diacylglycerol--glycerol-3-phosphate 3-phosphatidyltransferase, mitochondrial (PGS1); EC 2.7.8.5
6. Water + PGP(a-13:0/i-15:0) => PG(a-13:0/i-15:0) + Phosphate; catalysed by Phosphatidylglycerophosphatase and protein-tyrosine phosphatase 1 (PTPMT1)
7. CDP-DG(i-24:0/a-15:0) + PG(a-13:0/i-15:0) => Cytidine monophosphate + CL(a-13:0/i-15:0/i-24:0/a-15:0); catalysed by Cardiolipin synthase (CRLS1)

Linked pathways:
Glycolysis via Dihydroxyacetone phosphate

Proteins:
Phosphatidate cytidylyltransferase 2 (CDS2, O95674); Cardiolipin synthase (CRLS1, Q9UJA2); CDP-diacylglycerol--glycerol-3-phosphate 3-phosphatidyltransferase, mitochondrial (PGS1, Q32NB8); Glycerol-3-phosphate acyltransferase 1, mitochondrial (GPAM, Q9HCL2); Glycerol-3-phosphate dehydrogenase [NAD(+)], cytoplasmic (GPD1, P21695); Phosphatidylglycerophosphatase and protein-tyrosine phosphatase 1 (PTPMT1, Q8WUK0); 1-acyl-sn-glycerol-3-phosphate acyltransferase epsilon (AGPAT5, Q9NUQ2)

Metabolites:
Anteisotridecanoyl-CoA; CDP-DG(a-13:0/i-15:0); CDP-DG(i-24:0/a-15:0); CL(a-13:0/i-15:0/i-24:0/a-15:0); Coenzyme A; Cytidine monophosphate; Cytidine triphosphate; Dihydroxyacetone phosphate; Glycerol 3-phosphate; Hydrogen Ion; Isopentadecanoyl-CoA; LPA(a-13:0/0:0); NAD; NADH; PA(a-13:0/i-15:0); PG(a-13:0/i-15:0); PGP(a-13:0/i-15:0); Phosphate; Pyrophosphate; Water

References:
PMID 16678169, PMID 21173190, PMID 22409430, PMID 18238778, PMID 16460752, PMID 24549054, PMID 7772607, PMID 14702039, PMID 17974005